946235.3 (emmamglass/ProbioticsAndWomensHealth): Limonene and pinene degradation
Organism: Oceanobacillus massiliensis str. N'diop
7 reactions and 6 genes.
The model file names no subsystems; reactions are grouped by the subsystem or pathway that their identifiers have in BiGG, VMH, KEGG or MetaCyc, so a group may be only a fragment of its pathway.
Gene identifiers with a prefix, such as lmoi:VV02_16325, appear to be sequence matches in KEGG and can belong to other species.

1. 4-isopropenyl-7-methyloxepan-2-one lactonohydrolase, EC 3.1.1.83
   (4S,7R)-4-Isopropenyl-7-methyl-2-oxo-oxepanone + H2O -> (3S)-6-Hydroxy-3-isopropenyl-heptanoate + H+  (cytosol)
   Genes: lmoi:VV02_16325

2. Perillyl-alcohol:NAD+ oxidoreductase, EC 1.1.1.144
   Perillyl alcohol + NAD <-> Perillaldehyde + NADH + H+  (cytosol)
   Genes: ag:AAC25032

3. Aldehyde:NAD+ oxidoreductase, EC 1.2.1.3
   Perillaldehyde + H2O + NAD <-> Perillic acid + NADH + 2 H+  (cytosol)
   Genes: oih:OB1857

4. limonene,NADPH:oxygen oxidoreductase, EC 1.14.13.107
   (+)-Limonene + NADPH + O2 + H+ -> Limonene oxide + H2O + NADP  (cytosol)
   Genes: sphd:HY78_18285 or cmb:CSW64_14700 or gpo:GPOL_c09000

5. (S)-limonene,NADH:oxygen oxidoreductase, EC 1.14.13.107
   NADH + O2 + H+ + Limonene -> (4S)-Limonene-1,2-epoxide + H2O + NAD  (cytosol)
   Genes: sphd:HY78_18285 or cmb:CSW64_14700 or gpo:GPOL_c09000

6. Limonene 1,2-Monooxygenase, EC 1.14.13.107
   NADH + O2 + H+ + (+)-Limonene -> H2O + NAD + Limonene oxide  (cytosol)
   Genes: sphd:HY78_18285 or cmb:CSW64_14700 or gpo:GPOL_c09000

7. (S)-limonene,NADPH:oxygen oxidoreductase, EC 1.14.13.107
   NADPH + O2 + H+ + Limonene -> H2O + NADP + (4S)-Limonene-1,2-epoxide  (cytosol)
   Genes: sphd:HY78_18285 or cmb:CSW64_14700 or gpo:GPOL_c09000